AGORA2 Cutibacterium acnes HL063PA1: Glutathione metabolism
Organism: Cutibacterium acnes HL063PA1
5 reactions and 9 genes.

1. Alanyl Aminopeptidase (Cys-Gly), EC 3.4.11.1, 3.4.11.2, 3.4.11.23, 3.4.13.-, 3.4.13.18
   L-cysteinylglycine + H2O -> L-cysteine + Glycine  (cytosol)
   Genes: (HMPREF9611_RS00195 or HMPREF9611_RS04240) or HMPREF9611_RS04090 or (HMPREF9611_RS10425 or HMPREF9611_RS10420) or (HMPREF9611_RS10425 or HMPREF9611_RS10420) or WP_002534356.1

2. Gamma-Glutamylcysteine Synthetase, EC 6.3.2.2
   ATP + L-cysteine + L-glutamate -> ADP + gamma-L-Glutamyl-L-cysteine + H+ + phosphate  (cytosol)

3. Glutathione Synthetase, EC 6.3.2.3
   ATP + gamma-L-Glutamyl-L-cysteine + Glycine -> ADP + Reduced glutathione + H+ + phosphate  (cytosol)

4. Gamma-glutamyltransferase, EC 2.3.2.2
   L-cysteinylglycine + L-glutamate -> Reduced glutathione + H2O  (cytosol)

5. trypanothione:hydroperoxide oxidoreductase
   N1,N8-Bis(glutathionyl)spermidine + Hydroperoxide <-> H2O + ROH + Trypanothione disulfide  (cytosol)
   Genes: WP_002514430.1 or WP_002515818.1 or WP_002516758.1